Metabolic pathways - Streptococcus dysgalactiae subsp. equisimilis AC-2713 (part 1 of 4)
KEGG pathway sdc01100
Organism: Streptococcus dysgalactiae subsp. equisimilis AC-2713 (Prokaryotes > Bacteria > Bacilli > Streptococcus)
Genes are placed on KEGG's reference pathway by orthology. The organism may not use every step.
Class: Pathway map

## Fatty acid biosynthesis, elongation (module M00083, complete in this genome)
Step 1: Acetyl-[acyl-carrier protein] + Malonyl-[acyl-carrier protein] <=> Acetoacetyl-[acp]. Acetyl-[acyl-carrier protein] + Malonyl-[acyl-carrier protein] <=> Acetoacetyl-[acp] + CO2 + Acyl-carrier protein (R04355, EC 2.3.1.179). Catalysed by 3-oxoacyl-[acyl-carrier-protein] synthase II: fabF (SDSE_1897).
Step 2: Acetoacetyl-[acp] <=> (3R)-3-Hydroxybutanoyl-[acyl-carrier protein]. (3R)-3-Hydroxybutanoyl-[acyl-carrier protein] + NADP+ <=> Acetoacetyl-[acp] + NADPH + H+ (R04533, EC 1.1.1.100). Catalysed by 3-oxoacyl-[acyl-carrier protein] reductase: fabG (SDSE_0499), fabG (SDSE_1898).
Step 3: (3R)-3-Hydroxybutanoyl-[acyl-carrier protein] <=> But-2-enoyl-[acyl-carrier protein]. (3R)-3-Hydroxybutanoyl-[acyl-carrier protein] <=> But-2-enoyl-[acyl-carrier protein] + H2O (R04428, EC 4.2.1.59). Catalysed by 3-hydroxyacyl-[acyl-carrier-protein] dehydratase: fabZ (SDSE_1895).
Step 4: But-2-enoyl-[acyl-carrier protein] <=> Butyryl-[acp]. Butyryl-[acp] + NAD+ <=> But-2-enoyl-[acyl-carrier protein] + NADH + H+ (R04429, EC 1.3.1.9). Catalysed by enoyl-[acyl-carrier protein] reductase II: SDSE_1749, fabK (SDSE_1900).
Step 5: Butyryl-[acp] + Malonyl-[acyl-carrier protein] <=> 3-Oxohexanoyl-[acp]. Butyryl-[acp] + Malonyl-[acyl-carrier protein] <=> 3-Oxohexanoyl-[acp] + CO2 + Acyl-carrier protein (R04952, EC 2.3.1.179). Catalysed by 3-oxoacyl-[acyl-carrier-protein] synthase II: fabF.
Step 6: 3-Oxohexanoyl-[acp] <=> (3R)-3-Hydroxyhexanoyl-[acyl-carrier protein]. (3R)-3-Hydroxyhexanoyl-[acyl-carrier protein] + NADP+ <=> 3-Oxohexanoyl-[acp] + NADPH + H+ (R04953, EC 1.1.1.100). Catalysed by 3-oxoacyl-[acyl-carrier protein] reductase: fabG.
Step 7: (3R)-3-Hydroxyhexanoyl-[acyl-carrier protein] <=> trans-Hex-2-enoyl-[acp]. (3R)-3-Hydroxyhexanoyl-[acyl-carrier protein] <=> trans-Hex-2-enoyl-[acp] + H2O (R04954, EC 4.2.1.59). Catalysed by 3-hydroxyacyl-[acyl-carrier-protein] dehydratase: fabZ.
Step 8: trans-Hex-2-enoyl-[acp] <=> Hexanoyl-[acp]. Hexanoyl-[acp] + NAD+ <=> trans-Hex-2-enoyl-[acp] + NADH + H+ (R04955, EC 1.3.1.9). Catalysed by enoyl-[acyl-carrier protein] reductase II: SDSE_1749, fabK.
Step 9: Hexanoyl-[acp] + Malonyl-[acyl-carrier protein] <=> 3-Oxooctanoyl-[acp]. Hexanoyl-[acp] + Malonyl-[acyl-carrier protein] <=> 3-Oxooctanoyl-[acp] + CO2 + Acyl-carrier protein (R04957, EC 2.3.1.179). Catalysed by 3-oxoacyl-[acyl-carrier-protein] synthase II: fabF.
Step 10: 3-Oxooctanoyl-[acp] <=> (3R)-3-Hydroxyoctanoyl-[acyl-carrier protein]. (3R)-3-Hydroxyoctanoyl-[acyl-carrier protein] + NADP+ <=> 3-Oxooctanoyl-[acp] + NADPH + H+ (R04536, EC 1.1.1.100). Catalysed by 3-oxoacyl-[acyl-carrier protein] reductase: fabG.
Step 11: (3R)-3-Hydroxyoctanoyl-[acyl-carrier protein] <=> trans-Oct-2-enoyl-[acp]. (3R)-3-Hydroxyoctanoyl-[acyl-carrier protein] <=> trans-Oct-2-enoyl-[acp] + H2O (R04537, EC 4.2.1.59). Catalysed by 3-hydroxyacyl-[acyl-carrier-protein] dehydratase: fabZ.
Step 12: trans-Oct-2-enoyl-[acp] <=> Octanoyl-[acp]. Octanoyl-[acp] + NAD+ <=> trans-Oct-2-enoyl-[acp] + NADH + H+ (R04958, EC 1.3.1.9). Catalysed by enoyl-[acyl-carrier protein] reductase II: SDSE_1749, fabK.
Step 13: Octanoyl-[acp] + Malonyl-[acyl-carrier protein] <=> 3-Oxodecanoyl-[acp]. Octanoyl-[acp] + Malonyl-[acyl-carrier protein] <=> 3-Oxodecanoyl-[acp] + CO2 + Acyl-carrier protein (R04960, EC 2.3.1.179). Catalysed by 3-oxoacyl-[acyl-carrier-protein] synthase II: fabF.
Step 14: 3-Oxodecanoyl-[acp] <=> (3R)-3-Hydroxydecanoyl-[acyl-carrier protein]. (3R)-3-Hydroxydecanoyl-[acyl-carrier protein] + NADP+ <=> 3-Oxodecanoyl-[acp] + NADPH (R04534, EC 1.1.1.100). Catalysed by 3-oxoacyl-[acyl-carrier protein] reductase: fabG.
Step 15: (3R)-3-Hydroxydecanoyl-[acyl-carrier protein] <=> trans-Dec-2-enoyl-[acp]. (3R)-3-Hydroxydecanoyl-[acyl-carrier protein] <=> trans-Dec-2-enoyl-[acp] + H2O (R04535, EC 4.2.1.59). Catalysed by 3-hydroxyacyl-[acyl-carrier-protein] dehydratase: fabZ.
Step 16: trans-Dec-2-enoyl-[acp] <=> Decanoyl-[acp]. Decanoyl-[acp] + NAD+ <=> trans-Dec-2-enoyl-[acp] + NADH + H+ (R04961, EC 1.3.1.9). Catalysed by enoyl-[acyl-carrier protein] reductase II: SDSE_1749, fabK.
Step 17: Decanoyl-[acp] + Malonyl-[acyl-carrier protein] <=> 3-Oxododecanoyl-[acp]. Decanoyl-[acp] + Malonyl-[acyl-carrier protein] <=> 3-Oxododecanoyl-[acp] + CO2 + Acyl-carrier protein (R04963, EC 2.3.1.179). Catalysed by 3-oxoacyl-[acyl-carrier-protein] synthase II: fabF.
Step 18: 3-Oxododecanoyl-[acp] <=> (3R)-3-Hydroxydodecanoyl-[acyl-carrier protein]. (3R)-3-Hydroxydodecanoyl-[acyl-carrier protein] + NADP+ <=> 3-Oxododecanoyl-[acp] + NADPH + H+ (R04964, EC 1.1.1.100). Catalysed by 3-oxoacyl-[acyl-carrier protein] reductase: fabG.
Step 19: (3R)-3-Hydroxydodecanoyl-[acyl-carrier protein] <=> trans-Dodec-2-enoyl-[acp]. (3R)-3-Hydroxydodecanoyl-[acyl-carrier protein] <=> trans-Dodec-2-enoyl-[acp] + H2O (R04965, EC 4.2.1.59). Catalysed by 3-hydroxyacyl-[acyl-carrier-protein] dehydratase: fabZ.
Step 20: trans-Dodec-2-enoyl-[acp] <=> Dodecanoyl-[acyl-carrier protein]. Dodecanoyl-[acyl-carrier protein] + NAD+ <=> trans-Dodec-2-enoyl-[acp] + NADH + H+ (R04724, EC 1.3.1.9). Catalysed by enoyl-[acyl-carrier protein] reductase II: SDSE_1749, fabK.
Step 21: Dodecanoyl-[acyl-carrier protein] + Malonyl-[acyl-carrier protein] <=> 3-Oxotetradecanoyl-[acp]. Dodecanoyl-[acyl-carrier protein] + Malonyl-[acyl-carrier protein] <=> 3-Oxotetradecanoyl-[acp] + CO2 + Acyl-carrier protein (R04726, EC 2.3.1.179). Catalysed by 3-oxoacyl-[acyl-carrier-protein] synthase II: fabF.
Step 22: 3-Oxotetradecanoyl-[acp] <=> (3R)-3-Hydroxytetradecanoyl-[acyl-carrier protein]. (3R)-3-Hydroxytetradecanoyl-[acyl-carrier protein] + NADP+ <=> 3-Oxotetradecanoyl-[acp] + NADPH + H+ (R04566, EC 1.1.1.100). Catalysed by 3-oxoacyl-[acyl-carrier protein] reductase: fabG.
Step 23: (3R)-3-Hydroxytetradecanoyl-[acyl-carrier protein] <=> trans-Tetradec-2-enoyl-[acp]. (3R)-3-Hydroxytetradecanoyl-[acyl-carrier protein] <=> trans-Tetradec-2-enoyl-[acp] + H2O (R04568, EC 4.2.1.59). Catalysed by 3-hydroxyacyl-[acyl-carrier-protein] dehydratase: fabZ.
Step 24: trans-Tetradec-2-enoyl-[acp] <=> Tetradecanoyl-[acp]. Tetradecanoyl-[acp] + NAD+ <=> trans-Tetradec-2-enoyl-[acp] + NADH + H+ (R04966, EC 1.3.1.9). Catalysed by enoyl-[acyl-carrier protein] reductase II: SDSE_1749, fabK.
Step 25: Tetradecanoyl-[acp] + Malonyl-[acyl-carrier protein] <=> 3-Oxohexadecanoyl-[acp]. Tetradecanoyl-[acp] + Malonyl-[acyl-carrier protein] <=> 3-Oxohexadecanoyl-[acp] + CO2 + Acyl-carrier protein (R04968, EC 2.3.1.179). Catalysed by 3-oxoacyl-[acyl-carrier-protein] synthase II: fabF.
Step 26: 3-Oxohexadecanoyl-[acp] <=> (3R)-3-Hydroxypalmitoyl-[acyl-carrier protein]. (3R)-3-Hydroxypalmitoyl-[acyl-carrier protein] + NADP+ <=> 3-Oxohexadecanoyl-[acp] + NADPH + H+ (R04543, EC 1.1.1.100). Catalysed by 3-oxoacyl-[acyl-carrier protein] reductase: fabG.
Step 27: (3R)-3-Hydroxypalmitoyl-[acyl-carrier protein] <=> trans-Hexadec-2-enoyl-[acp]. (3R)-3-Hydroxypalmitoyl-[acyl-carrier protein] <=> trans-Hexadec-2-enoyl-[acp] + H2O (R04544, EC 4.2.1.59). Catalysed by 3-hydroxyacyl-[acyl-carrier-protein] dehydratase: fabZ.
Step 28: trans-Hexadec-2-enoyl-[acp] <=> Hexadecanoyl-[acp]. Hexadecanoyl-[acp] + NAD+ <=> trans-Hexadec-2-enoyl-[acp] + NADH + H+ (R04969, EC 1.3.1.9). Catalysed by enoyl-[acyl-carrier protein] reductase II: SDSE_1749, fabK.

## De novo purine biosynthesis, PRPP + glutamine => IMP (module M00048, complete in this genome)
Step 1: 5-Phospho-alpha-D-ribose 1-diphosphate + L-Glutamine <=> 5-Phosphoribosylamine. 5-Phosphoribosylamine + Diphosphate + L-Glutamate <=> L-Glutamine + 5-Phospho-alpha-D-ribose 1-diphosphate + H2O (R01072, EC 2.4.2.14). Catalysed by amidophosphoribosyltransferase: purF (SDSE_0048).
Step 2: 5-Phosphoribosylamine <=> 5'-Phosphoribosylglycinamide. ATP + 5-Phosphoribosylamine + Glycine <=> ADP + Orthophosphate + 5'-Phosphoribosylglycinamide (R04144, EC 6.3.4.13). Catalysed by phosphoribosylamine---glycine ligase: purD (SDSE_0054).
Step 3: 5'-Phosphoribosylglycinamide <=> 5'-Phosphoribosyl-N-formylglycinamide. 10-Formyltetrahydrofolate + 5'-Phosphoribosylglycinamide <=> Tetrahydrofolate + 5'-Phosphoribosyl-N-formylglycinamide (R04325, EC 2.1.2.2). Catalysed by phosphoribosylglycinamide formyltransferase 1: purN (SDSE_0050).
Step 4: 5'-Phosphoribosyl-N-formylglycinamide <=> 2-(Formamido)-N1-(5'-phosphoribosyl)acetamidine. ATP + 5'-Phosphoribosyl-N-formylglycinamide + L-Glutamine + H2O <=> ADP + Orthophosphate + 2-(Formamido)-N1-(5'-phosphoribosyl)acetamidine + L-Glutamate (R04463, EC 6.3.5.3). Catalysed by phosphoribosylformylglycinamidine synthase: purL (SDSE_0047).
Step 5: 2-(Formamido)-N1-(5'-phosphoribosyl)acetamidine <=> Aminoimidazole ribotide. ATP + 2-(Formamido)-N1-(5'-phosphoribosyl)acetamidine <=> ADP + Orthophosphate + Aminoimidazole ribotide (R04208, EC 6.3.3.1). Catalysed by phosphoribosylformylglycinamidine cyclo-ligase: purM (SDSE_0049).
Step 6: Aminoimidazole ribotide <=> 5-Carboxyamino-1-(5-phospho-D-ribosyl)imidazole. ATP + Aminoimidazole ribotide + HCO3- <=> ADP + Orthophosphate + 5-Carboxyamino-1-(5-phospho-D-ribosyl)imidazole (R07404, EC 6.3.4.18). Catalysed by 5-(carboxyamino)imidazole ribonucleotide synthase: purK (SDSE_0056).
Step 7: 5-Carboxyamino-1-(5-phospho-D-ribosyl)imidazole <=> 1-(5-Phospho-D-ribosyl)-5-amino-4-imidazolecarboxylate (R07405, EC 5.4.99.18). Catalysed by 5-(carboxyamino)imidazole ribonucleotide mutase: purE (SDSE_0055).
Step 8: 1-(5-Phospho-D-ribosyl)-5-amino-4-imidazolecarboxylate <=> 1-(5'-Phosphoribosyl)-5-amino-4-(N-succinocarboxamide)-imidazole. ATP + 1-(5-Phospho-D-ribosyl)-5-amino-4-imidazolecarboxylate + L-Aspartate <=> ADP + Orthophosphate + 1-(5'-Phosphoribosyl)-5-amino-4-(N-succinocarboxamide)-imidazole (R04591, EC 6.3.2.6). Catalysed by phosphoribosylaminoimidazole-succinocarboxamide synthase: purC (SDSE_0046).
Step 9: 1-(5'-Phosphoribosyl)-5-amino-4-(N-succinocarboxamide)-imidazole <=> 1-(5'-Phosphoribosyl)-5-amino-4-imidazolecarboxamide. 1-(5'-Phosphoribosyl)-5-amino-4-(N-succinocarboxamide)-imidazole <=> Fumarate + 1-(5'-Phosphoribosyl)-5-amino-4-imidazolecarboxamide (R04559, EC 4.3.2.2). Catalysed by adenylosuccinate lyase: purB (SDSE_0058).
Step 10: 1-(5'-Phosphoribosyl)-5-amino-4-imidazolecarboxamide <=> 1-(5'-Phosphoribosyl)-5-formamido-4-imidazolecarboxamide. 10-Formyltetrahydrofolate + 1-(5'-Phosphoribosyl)-5-amino-4-imidazolecarboxamide <=> Tetrahydrofolate + 1-(5'-Phosphoribosyl)-5-formamido-4-imidazolecarboxamide (R04560, EC 2.1.2.3). Catalysed by phosphoribosylaminoimidazolecarboxamide formyltransferase / IMP cyclohydrolase: purH (SDSE_0052).
Step 11: 1-(5'-Phosphoribosyl)-5-formamido-4-imidazolecarboxamide <=> IMP. IMP + H2O <=> 1-(5'-Phosphoribosyl)-5-formamido-4-imidazolecarboxamide (R01127, EC 3.5.4.10). Catalysed by phosphoribosylaminoimidazolecarboxamide formyltransferase / IMP cyclohydrolase: purH.

## Glycolysis (Embden-Meyerhof pathway), glucose => pyruvate (module M00001, complete in this genome)
Step 1: alpha-D-Glucose <=> alpha-D-Glucose 6-phosphate. ATP + alpha-D-Glucose <=> ADP + alpha-D-Glucose 6-phosphate (R01786, EC 2.7.1.2). Catalysed by glucokinase: glcK (SDSE_1625).
Step 2: alpha-D-Glucose 6-phosphate <=> D-Fructose 6-phosphate (R13199, EC 5.3.1.9). Catalysed by glucose-6-phosphate isomerase: pgi (SDSE_2081).
Step 3: D-Fructose 6-phosphate <=> D-Fructose 1,6-bisphosphate. ATP + D-Fructose 6-phosphate <=> ADP + D-Fructose 1,6-bisphosphate (R00756, EC 2.7.1.11). Catalysed by 6-phosphofructokinase 1: pfkA (SDSE_1131).
Step 4: D-Fructose 1,6-bisphosphate <=> Glycerone phosphate + D-Glyceraldehyde 3-phosphate (R01068, EC 4.1.2.13). Catalysed by fructose-bisphosphate aldolase, class II: fba (SDSE_0348).
Step 5: Glycerone phosphate <=> D-Glyceraldehyde 3-phosphate. D-Glyceraldehyde 3-phosphate <=> Glycerone phosphate (R01015, EC 5.3.1.1). Catalysed by triosephosphate isomerase (TIM): tpiA (SDSE_0316), tpiA (SDSE_0670).
Step 6: D-Glyceraldehyde 3-phosphate <=> 3-Phospho-D-glyceroyl phosphate. D-Glyceraldehyde 3-phosphate + Orthophosphate + NAD+ <=> 3-Phospho-D-glyceroyl phosphate + NADH + H+ (R01061, EC 1.2.1.12). Catalysed by glyceraldehyde 3-phosphate dehydrogenase (phosphorylating): plr (SDSE_2024).
Step 7: 3-Phospho-D-glyceroyl phosphate <=> 3-Phospho-D-glycerate. ATP + 3-Phospho-D-glycerate <=> ADP + 3-Phospho-D-glyceroyl phosphate (R01512, EC 2.7.2.3). Catalysed by phosphoglycerate kinase: pgk (SDSE_2022).
Step 8: 3-Phospho-D-glycerate <=> 2-Phospho-D-glycerate. 2-Phospho-D-glycerate <=> 3-Phospho-D-glycerate (R01518, EC 5.4.2.11). Catalysed by 2,3-bisphosphoglycerate-dependent phosphoglycerate mutase: SDSE_0196, SDSE_0203, gpmA (SDSE_1577).
Step 9: 2-Phospho-D-glycerate <=> Phosphoenolpyruvate. 2-Phospho-D-glycerate <=> Phosphoenolpyruvate + H2O (R00658, EC 4.2.1.11). Catalysed by enolase 1/2/3: eno (SDSE_0745).
Step 10: Phosphoenolpyruvate <=> Pyruvate. ATP + Pyruvate <=> ADP + Phosphoenolpyruvate (R00200, EC 2.7.1.40). Catalysed by pyruvate kinase: pyk (SDSE_1130).

## Deoxyribonucleotide biosynthesis, ADP/GDP/CDP/UDP => dATP/dGTP/dCTP/dUTP (module M00053, complete in this genome)
Step 1: ADP <=> dADP. dADP + Thioredoxin disulfide + H2O <=> Thioredoxin + ADP (R02017, EC 1.17.4.1). Catalysed by ribonucleoside-diphosphate reductase alpha chain: nrdE (SDSE_0494), nrdE (SDSE_1466); ribonucleoside-diphosphate reductase beta chain: nrdF (SDSE_0492), nrdF (SDSE_1467).
Step 2: dADP <=> dATP. ATP + dADP <=> ADP + dATP (R01137, EC 2.7.4.6). Catalysed by nucleoside-diphosphate kinase: ndk (SDSE_1201).
Step 3: New starting compound: GDP <=> dGDP. dGDP + Thioredoxin disulfide + H2O <=> GDP + Thioredoxin (R02019, EC 1.17.4.1). Catalysed by ribonucleoside-diphosphate reductase alpha chain: nrdE; ribonucleoside-diphosphate reductase beta chain: nrdF.
Step 4: dGDP <=> dGTP. ATP + dGDP <=> ADP + dGTP (R01857, EC 2.7.4.6). Catalysed by nucleoside-diphosphate kinase: ndk.
Step 5: New starting compound: CDP <=> dCDP. dCDP + Thioredoxin disulfide + H2O <=> Thioredoxin + CDP (R02024, EC 1.17.4.1). Catalysed by ribonucleoside-diphosphate reductase alpha chain: nrdE; ribonucleoside-diphosphate reductase beta chain: nrdF.
Step 6: dCDP <=> dCTP. ATP + dCDP <=> ADP + dCTP (R02326, EC 2.7.4.6). Catalysed by nucleoside-diphosphate kinase: ndk.
Step 7: New starting compound: UDP <=> dUDP. dUDP + Thioredoxin disulfide + H2O <=> Thioredoxin + UDP (R02018, EC 1.17.4.1). Catalysed by ribonucleoside-diphosphate reductase alpha chain: nrdE; ribonucleoside-diphosphate reductase beta chain: nrdF.
Step 8: dUDP <=> dUTP. ATP + dUDP <=> ADP + dUTP (R02331, EC 2.7.4.6). Catalysed by nucleoside-diphosphate kinase: ndk.

## C5 isoprenoid biosynthesis, mevalonate pathway (module M00095, complete in this genome)
Step 1: Acetyl-CoA <=> Acetoacetyl-CoA. 2 Acetyl-CoA <=> CoA + Acetoacetyl-CoA (R00238, EC 2.3.1.16, 2.3.1.9). Catalysed by acetyl-CoA C-acetyltransferase: fadA (SDSE_0591), atoB (SDSE_1795); acetyl-CoA acyltransferase: fadA (SDSE_1751).
Step 2: Acetoacetyl-CoA + Acetyl-CoA <=> (S)-3-Hydroxy-3-methylglutaryl-CoA. (S)-3-Hydroxy-3-methylglutaryl-CoA + CoA <=> Acetyl-CoA + H2O + Acetoacetyl-CoA (R01978, EC 2.3.3.10). Catalysed by hydroxymethylglutaryl-CoA synthase: mvaS (SDSE_0880).
Step 3: (S)-3-Hydroxy-3-methylglutaryl-CoA <=> (R)-Mevalonate. (R)-Mevalonate + CoA + 2 NADP+ <=> (S)-3-Hydroxy-3-methylglutaryl-CoA + 2 NADPH + 2 H+ (R02082, EC 1.1.1.34). Catalysed by hydroxymethylglutaryl-CoA reductase (NADPH): mvaA (SDSE_0879).
Step 4: (R)-Mevalonate <=> (R)-5-Phosphomevalonate. ATP + (R)-Mevalonate <=> ADP + (R)-5-Phosphomevalonate (R02245, EC 2.7.1.36). Catalysed by mevalonate kinase: SDSE_0870.
Step 5: (R)-5-Phosphomevalonate <=> (R)-5-Diphosphomevalonate. ATP + (R)-5-Phosphomevalonate <=> ADP + (R)-5-Diphosphomevalonate (R03245, EC 2.7.4.2). Catalysed by phosphomevalonate kinase: SDSE_0872.
Step 6: (R)-5-Diphosphomevalonate <=> Isopentenyl diphosphate. ATP + (R)-5-Diphosphomevalonate <=> ADP + Orthophosphate + Isopentenyl diphosphate + CO2 (R01121, EC 4.1.1.33). Catalysed by diphosphomevalonate decarboxylase: mvaD (SDSE_0871).
Step 7: Isopentenyl diphosphate <=> Dimethylallyl diphosphate (R01123, EC 5.3.3.2). Catalysed by isopentenyl-diphosphate Delta-isomerase: SDSE_0873.

## UDP-MurNAc biosynthesis, Fru-6P => UDP-MurNAc (module M00995, complete in this genome)
Step 1: D-Fructose 6-phosphate <=> D-Glucosamine 6-phosphate. L-Glutamine + D-Fructose 6-phosphate <=> L-Glutamate + D-Glucosamine 6-phosphate (R00768, EC 2.6.1.16). Catalysed by glutamine---fructose-6-phosphate transaminase (isomerizing): glmS (SDSE_1128).
Step 2: D-Glucosamine 6-phosphate <=> alpha-D-Glucosamine 1-phosphate. alpha-D-Glucosamine 1-phosphate <=> D-Glucosamine 6-phosphate (R02060, EC 5.4.2.10). Catalysed by phosphoglucosamine mutase: glmM (SDSE_1214).
Step 3: alpha-D-Glucosamine 1-phosphate <=> N-Acetyl-alpha-D-glucosamine 1-phosphate. Acetyl-CoA + alpha-D-Glucosamine 1-phosphate <=> CoA + N-Acetyl-alpha-D-glucosamine 1-phosphate (R05332, EC 2.3.1.157). Catalysed by bifunctional UDP-N-acetylglucosamine pyrophosphorylase / glucosamine-1-phosphate N-acetyltransferase: glmU (SDSE_0504).
Step 4: N-Acetyl-alpha-D-glucosamine 1-phosphate <=> UDP-N-acetyl-alpha-D-glucosamine. UTP + N-Acetyl-alpha-D-glucosamine 1-phosphate <=> Diphosphate + UDP-N-acetyl-alpha-D-glucosamine (R00416, EC 2.7.7.23). Catalysed by bifunctional UDP-N-acetylglucosamine pyrophosphorylase / glucosamine-1-phosphate N-acetyltransferase: glmU.
Step 5: UDP-N-acetyl-alpha-D-glucosamine <=> UDP-N-acetyl-3-(1-carboxyvinyl)-D-glucosamine. Phosphoenolpyruvate + UDP-N-acetyl-alpha-D-glucosamine <=> UDP-N-acetyl-3-(1-carboxyvinyl)-D-glucosamine + Orthophosphate (R00660, EC 2.5.1.7). Catalysed by UDP-N-acetylglucosamine 1-carboxyvinyltransferase: murA (SDSE_0773), murZ (SDSE_1450).
Step 6: UDP-N-acetyl-3-(1-carboxyvinyl)-D-glucosamine <=> UDP-N-acetylmuramate. UDP-N-acetylmuramate + NAD+ <=> UDP-N-acetyl-3-(1-carboxyvinyl)-D-glucosamine + NADH + H+ (R03191, EC 1.3.1.98). Catalysed by UDP-N-acetylmuramate dehydrogenase: murB (SDSE_0901). Alternatively: UDP-N-acetylmuramate + NADP+ <=> UDP-N-acetyl-3-(1-carboxyvinyl)-D-glucosamine + NADPH + H+ (R03192, EC 1.3.1.98). Catalysed by UDP-N-acetylmuramate dehydrogenase: murB.

## Threonine biosynthesis, aspartate => homoserine => threonine (module M00018, complete in this genome)
Step 1: L-Aspartate <=> 4-Phospho-L-aspartate. ATP + L-Aspartate <=> ADP + 4-Phospho-L-aspartate (R00480, EC 2.7.2.4). Catalysed by aspartate kinase: lysC (SDSE_0330).
Step 2: 4-Phospho-L-aspartate <=> L-Aspartate 4-semialdehyde. L-Aspartate 4-semialdehyde + Orthophosphate + NADP+ <=> 4-Phospho-L-aspartate + NADPH + H+ (R02291, EC 1.2.1.11). Catalysed by aspartate-semialdehyde dehydrogenase: asd (SDSE_1057).
Step 3: L-Aspartate 4-semialdehyde <=> L-Homoserine. L-Homoserine + NAD+ <=> L-Aspartate 4-semialdehyde + NADH + H+ (R01773, EC 1.1.1.3). Catalysed by homoserine dehydrogenase: hom (SDSE_0894). Alternatively: L-Homoserine + NADP+ <=> L-Aspartate 4-semialdehyde + NADPH + H+ (R01775, EC 1.1.1.3). Catalysed by homoserine dehydrogenase: hom.
Step 4: L-Homoserine <=> O-Phospho-L-homoserine. ATP + L-Homoserine <=> ADP + O-Phospho-L-homoserine (R01771, EC 2.7.1.39). Catalysed by homoserine kinase: thrB (SDSE_0895).
Step 5: O-Phospho-L-homoserine <=> L-Threonine. O-Phospho-L-homoserine + H2O <=> L-Threonine + Orthophosphate (R01466, EC 4.2.3.1). Catalysed by threonine synthase: thrC (SDSE_0068).

## Pyrimidine deoxyribonucleotide biosynthesis, UDP => dTTP (module M00938, complete in this genome)
Step 1: UDP <=> dUDP. Reaction R02018 (nrdE, nrdF), as in step 7 of module M00053.
Step 2: dUDP <=> dUTP. Reaction R02331 (ndk), as in step 8 of module M00053.
Step 3: dUTP <=> dUMP. dUTP + H2O <=> dUMP + Diphosphate (R02100, EC 3.6.1.23). Catalysed by dUTP diphosphatase: dut (SDSE_2065).
Step 4: dUMP <=> dTMP. dUMP + 5,10-Methylenetetrahydrofolate <=> Dihydrofolate + dTMP (R02101, EC 2.1.1.45). Catalysed by thymidylate synthase: thyA (SDSE_0881).
Step 5: dTMP <=> dTDP. ATP + dTMP <=> ADP + dTDP (R02094, EC 2.7.4.9). Catalysed by dTMP kinase: tmk (SDSE_0468).
Step 6: dTDP <=> dTTP. ATP + dTDP <=> ADP + dTTP (R02093, EC 2.7.4.6). Catalysed by nucleoside-diphosphate kinase: ndk.

## Guanine ribonucleotide biosynthesis, IMP => GDP,GTP (module M00050, complete in this genome)
Step 1: IMP <=> Xanthosine 5'-phosphate. IMP + NAD+ + H2O <=> Xanthosine 5'-phosphate + NADH + H+ (R01130, EC 1.1.1.205). Catalysed by IMP dehydrogenase: guaB (SDSE_2276).
Step 2: Xanthosine 5'-phosphate <=> GMP. ATP + Xanthosine 5'-phosphate + Ammonia <=> AMP + Diphosphate + GMP (R01230, EC 6.3.5.2). Catalysed by GMP synthase (glutamine-hydrolysing): guaA (SDSE_0986). Alternatively: ATP + Xanthosine 5'-phosphate + L-Glutamine + H2O <=> AMP + Diphosphate + GMP + L-Glutamate (R01231, EC 6.3.5.2). Catalysed by GMP synthase (glutamine-hydrolysing): guaA.
Step 3: GMP <=> GDP. ATP + GMP <=> ADP + GDP (R00332, EC 2.7.4.8). Catalysed by guanylate kinase: gmk (SDSE_1792).
Step 4: GDP <=> GTP. ATP + GDP <=> ADP + GTP (R00330, EC 2.7.4.6). Catalysed by nucleoside-diphosphate kinase: ndk.

## Pyrimidine ribonucleotide biosynthesis, UMP => UDP/UTP,CDP/CTP (module M00052, complete in this genome)
Step 1: UMP <=> UDP. ATP + UMP <=> ADP + UDP (R00158, EC 2.7.4.22). Catalysed by uridylate kinase: pyrH (SDSE_0519).
Step 2: UDP <=> UTP. ATP + UDP <=> ADP + UTP (R00156, EC 2.7.4.6). Catalysed by nucleoside-diphosphate kinase: ndk.
Step 3: UTP <=> CTP. ATP + UTP + Ammonia <=> ADP + Orthophosphate + CTP (R00571, EC 6.3.4.2). Catalysed by CTP synthase: pyrG (SDSE_0341). Alternatively: ATP + UTP + L-Glutamine + H2O <=> ADP + Orthophosphate + CTP + L-Glutamate (R00573, EC 6.3.4.2). Catalysed by CTP synthase: pyrG.
Step 4: CTP <=> CDP. ATP + CDP <=> ADP + CTP (R00570, EC 2.7.4.6). Catalysed by nucleoside-diphosphate kinase: ndk.

## Histidine degradation, histidine => N-formiminoglutamate => glutamate (module M00045, complete in this genome)
Step 1: L-Histidine <=> Urocanate. L-Histidine <=> Urocanate + Ammonia (R01168, EC 4.3.1.3). Catalysed by histidine ammonia-lyase: hutH (SDSE_2162).
Step 2: Urocanate <=> 4-Imidazolone-5-propanoate. 4-Imidazolone-5-propanoate <=> Urocanate + H2O (R02914, EC 4.2.1.49). Catalysed by urocanate hydratase: hutU (SDSE_2156).
Step 3: 4-Imidazolone-5-propanoate <=> N-Formimino-L-glutamate. 4-Imidazolone-5-propanoate + H2O <=> N-Formimino-L-glutamate (R02288, EC 3.5.2.7). Catalysed by imidazolonepropionase: hutI (SDSE_2155).
Step 4: N-Formimino-L-glutamate <=> N-Formyl-L-glutamate. Reaction R02286. No gene is listed for this step.
Step 5: N-Formyl-L-glutamate <=> L-Glutamate. Reaction R00525. No gene is listed for this step.
Alternative to steps 4-5: N-Formimino-L-glutamate <=> L-Glutamate. N-Formimino-L-glutamate + H2O <=> L-Glutamate + Formamide (R02285, EC 3.5.3.8). Catalysed by formiminoglutamase: hutG (SDSE_2163). Alternatively: 5-Formiminotetrahydrofolate + L-Glutamate <=> Tetrahydrofolate + N-Formimino-L-glutamate (R02287, EC 2.1.2.5). Catalysed by glutamate formiminotransferase / 5-formyltetrahydrofolate cyclo-ligase: FTCD (SDSE_2157).

## Pentose phosphate pathway, non-oxidative phase, fructose-6P => ribose-5P (module M00007, complete in this genome)
Step 1: D-Fructose 6-phosphate + D-Glyceraldehyde 3-phosphate <=> D-Erythrose 4-phosphate + D-Xylulose 5-phosphate (R01067, EC 2.2.1.1). Catalysed by transketolase: tkt (SDSE_1831).
Step 2: D-Erythrose 4-phosphate + D-Fructose 6-phosphate <=> Sedoheptulose 7-phosphate + D-Glyceraldehyde 3-phosphate. Sedoheptulose 7-phosphate + D-Glyceraldehyde 3-phosphate <=> D-Erythrose 4-phosphate + D-Fructose 6-phosphate (R08575, EC 2.2.1.2). Catalysed by transaldolase: SDSE_0269, tal (SDSE_1832).
Step 3: Sedoheptulose 7-phosphate + D-Glyceraldehyde 3-phosphate <=> D-Ribose 5-phosphate + D-Xylulose 5-phosphate (R01641, EC 2.2.1.1). Catalysed by transketolase: tkt.
Step 4: D-Xylulose 5-phosphate <=> D-Ribulose 5-phosphate. D-Ribulose 5-phosphate <=> D-Xylulose 5-phosphate (R01529, EC 5.1.3.1). Catalysed by ribulose-phosphate 3-epimerase: rpe (SDSE_2033).
Step 5: D-Ribulose 5-phosphate <=> D-Ribose 5-phosphate. D-Ribose 5-phosphate <=> D-Ribulose 5-phosphate (R01056, EC 5.3.1.6). Catalysed by ribose 5-phosphate isomerase A: rpiA (SDSE_1166).

## Ascorbate degradation, ascorbate => D-xylulose-5P (module M00550, complete in this genome)
Step 1: Ascorbate <=> L-Ascorbate 6-phosphate. Protein N(pi)-phospho-L-histidine + Ascorbate <=> Protein histidine + L-Ascorbate 6-phosphate (R07671, EC 2.7.1.194). Catalysed by ascorbate PTS system EIIA or EIIAB component: SDSE_0266, SDSE_2107; ascorbate PTS system EIIB component: SDSE_0267, SDSE_2108; ascorbate PTS system EIIC component: ulaA (SDSE_0268), ulaA (SDSE_2109).
Step 2: L-Ascorbate 6-phosphate <=> 3-Dehydro-L-gulonate 6-phosphate. L-Ascorbate 6-phosphate + H2O <=> 3-Dehydro-L-gulonate 6-phosphate (R07677, EC 3.1.1.-). Catalysed by L-ascorbate 6-phosphate lactonase: SDSE_2101.
Step 3: 3-Dehydro-L-gulonate 6-phosphate <=> L-Xylulose 5-phosphate. 3-Dehydro-L-gulonate 6-phosphate + H+ <=> L-Xylulose 5-phosphate + CO2 (R07125, EC 4.1.1.85). Catalysed by 3-dehydro-L-gulonate-6-phosphate decarboxylase: ulaD (SDSE_2106).
Step 4: L-Xylulose 5-phosphate <=> L-Ribulose 5-phosphate. L-Ribulose 5-phosphate <=> L-Xylulose 5-phosphate (R03244, EC 5.1.3.22). Catalysed by L-ribulose-5-phosphate 3-epimerase: SDSE_2105.
Step 5: L-Ribulose 5-phosphate <=> D-Xylulose 5-phosphate (R05850, EC 5.1.3.4). Catalysed by L-ribulose-5-phosphate 4-epimerase: araD (SDSE_2104).

## Adenine ribonucleotide biosynthesis, IMP => ADP,ATP (module M00049, complete in this genome)
Step 1: IMP <=> N6-(1,2-Dicarboxyethyl)-AMP. GTP + IMP + L-Aspartate <=> GDP + Orthophosphate + N6-(1,2-Dicarboxyethyl)-AMP (R01135, EC 6.3.4.4). Catalysed by adenylosuccinate synthase: purA (SDSE_0170).
Step 2: N6-(1,2-Dicarboxyethyl)-AMP <=> AMP. N6-(1,2-Dicarboxyethyl)-AMP <=> Fumarate + AMP (R01083, EC 4.3.2.2). Catalysed by adenylosuccinate lyase: purB.
Step 3: AMP <=> ADP. ATP + AMP <=> 2 ADP (R00127, EC 2.7.4.3). Catalysed by adenylate kinase: adk (SDSE_0094).
Step 4: ADP <=> ATP. ATP + NDP <=> ADP + Nucleoside triphosphate (R00331, EC 2.7.4.6). Catalysed by nucleoside-diphosphate kinase: ndk.

## C1-unit interconversion, prokaryotes (module M00140, complete in this genome)
Step 1: Tetrahydrofolate <=> 5,10-Methylenetetrahydrofolate. 5,10-Methylenetetrahydrofolate + Glycine + H2O <=> Tetrahydrofolate + L-Serine (R00945, EC 2.1.2.1). Catalysed by glycine hydroxymethyltransferase: glyA (SDSE_0941).
Step 2: 5,10-Methylenetetrahydrofolate <=> 5,10-Methenyltetrahydrofolate. 5,10-Methylenetetrahydrofolate + NADP+ <=> 5,10-Methenyltetrahydrofolate + NADPH (R01220, EC 1.5.1.5). Catalysed by methylenetetrahydrofolate dehydrogenase (NADP+) / methenyltetrahydrofolate cyclohydrolase: folD (SDSE_1597).
Step 3: 5,10-Methenyltetrahydrofolate <=> 10-Formyltetrahydrofolate. 5,10-Methenyltetrahydrofolate + H2O <=> 10-Formyltetrahydrofolate + H+ (R01655, EC 3.5.4.9). Catalysed by methylenetetrahydrofolate dehydrogenase (NADP+) / methenyltetrahydrofolate cyclohydrolase: folD; methenyltetrahydrofolate cyclohydrolase: SDSE_2158.
Step 4: 10-Formyltetrahydrofolate <=> Tetrahydrofolate. Tetrahydrofolate + Formate + ATP <=> ADP + Orthophosphate + 10-Formyltetrahydrofolate (R00943, EC 6.3.4.3). Catalysed by formate--tetrahydrofolate ligase: fhs (SDSE_1065), fhs (SDSE_2159).

## Coenzyme A biosynthesis, pantothenate => CoA (module M00120, complete in this genome)
Step 1: Pantothenate <=> D-4'-Phosphopantothenate. ATP + Pantothenate <=> ADP + D-4'-Phosphopantothenate (R03018, EC 2.7.1.33). Catalysed by type I pantothenate kinase: coaA (SDSE_1085).
Step 2: D-4'-Phosphopantothenate <=> (R)-4'-Phosphopantothenoyl-L-cysteine. CTP + D-4'-Phosphopantothenate + L-Cysteine <=> CMP + Diphosphate + (R)-4'-Phosphopantothenoyl-L-cysteine (R04231, EC 6.3.2.5). Catalysed by phosphopantothenate---cysteine ligase (CTP): dpfB (SDSE_1072).
Step 3: (R)-4'-Phosphopantothenoyl-L-cysteine <=> Pantetheine 4'-phosphate. (R)-4'-Phosphopantothenoyl-L-cysteine <=> Pantetheine 4'-phosphate + CO2 (R03269, EC 4.1.1.36). Catalysed by phosphopantothenoylcysteine decarboxylase: dfp (SDSE_1073).
Step 4: Pantetheine 4'-phosphate <=> Dephospho-CoA. ATP + Pantetheine 4'-phosphate <=> Diphosphate + Dephospho-CoA (R03035, EC 2.7.7.3). Catalysed by pantetheine-phosphate adenylyltransferase: coaD (SDSE_1643).
Step 5: Dephospho-CoA <=> CoA. ATP + Dephospho-CoA <=> ADP + CoA (R00130, EC 2.7.1.24). Catalysed by dephospho-CoA kinase: coaE (SDSE_0560).

## Fatty acid biosynthesis, initiation (module M00082, complete in this genome)
Step 1: Acetyl-CoA <=> Malonyl-CoA. ATP + Acetyl-CoA + HCO3- <=> ADP + Orthophosphate + Malonyl-CoA (R00742, EC 6.4.1.2). Catalysed by acetyl-CoA carboxylase, biotin carboxylase subunit: accC (SDSE_1894); acetyl-CoA carboxylase carboxyl transferase subunit alpha: accD (SDSE_1892); acetyl-CoA carboxylase carboxyl transferase subunit beta: accA (SDSE_1893); acetyl-CoA carboxylase biotin carboxyl carrier protein: accB (SDSE_1896).
Step 2: Malonyl-CoA <=> Malonyl-[acyl-carrier protein]. Malonyl-CoA + Acyl-carrier protein <=> CoA + Malonyl-[acyl-carrier protein] (R01626, EC 2.3.1.39). Catalysed by [acyl-carrier-protein] S-malonyltransferase: fabD (SDSE_1899).
Step 3: From the substrate of step 1: Acetyl-CoA <=> Acetyl-[acyl-carrier protein]. Reaction R01624. No gene is listed for this step.
Step 4: Acetyl-[acyl-carrier protein] + Malonyl-[acyl-carrier protein] <=> Acetoacetyl-[acp]. Reaction R04355 (fabF), as in step 1 of module M00083.
Alternative to steps 3-4: Acetyl-CoA + Malonyl-[acyl-carrier protein] <=> Acetoacetyl-[acp]. Acetyl-CoA + Malonyl-[acyl-carrier protein] <=> Acetoacetyl-[acp] + CoA + CO2 (R10707, EC 2.3.1.180). Catalysed by 3-oxoacyl-[acyl-carrier-protein] synthase III: fabH (SDSE_1902).

## dTDP-L-Rha biosynthesis, Glc-1P => dTDP-L-Rha (module M00793, complete in this genome)
Step 1: D-Glucose 1-phosphate <=> dTDP-glucose. dTTP + D-Glucose 1-phosphate <=> Diphosphate + dTDP-glucose (R02328, EC 2.7.7.24). Catalysed by glucose-1-phosphate thymidylyltransferase: rmlA (SDSE_1252).
Step 2: dTDP-glucose <=> dTDP-4-oxo-6-deoxy-D-glucose. dTDP-glucose <=> dTDP-4-oxo-6-deoxy-D-glucose + H2O (R06513, EC 4.2.1.46). Catalysed by dTDP-glucose 4,6-dehydratase: rmlB (SDSE_1250).
Step 3: dTDP-4-oxo-6-deoxy-D-glucose <=> dTDP-4-dehydro-beta-L-rhamnose (R06514, EC 5.1.3.13). Catalysed by dTDP-4-dehydrorhamnose 3,5-epimerase: rmlC (SDSE_1251).
Step 4: dTDP-4-dehydro-beta-L-rhamnose <=> dTDP-L-rhamnose. dTDP-L-rhamnose + NADP+ <=> dTDP-4-dehydro-beta-L-rhamnose + NADPH + H+ (R02777, EC 1.1.1.133). Catalysed by dTDP-4-dehydrorhamnose reductase: rmlD (SDSE_0792).

## Glycogen biosynthesis, glucose-1P => glycogen/starch (module M00854, complete in this genome)
Step 1: D-Glucose 1-phosphate <=> UDP-glucose. UTP + D-Glucose 1-phosphate <=> Diphosphate + UDP-glucose (R00289, EC 2.7.7.9). Catalysed by UTP--glucose-1-phosphate uridylyltransferase: hasC (SDSE_2071).
Step 2: UDP-glucose <=> Amylose. Reaction R00292. No gene is listed for this step.
Step 3: From the substrate of step 1: D-Glucose 1-phosphate <=> ADP-glucose. ATP + D-Glucose 1-phosphate <=> Diphosphate + ADP-glucose (R00948, EC 2.7.7.27). Catalysed by glucose-1-phosphate adenylyltransferase: glgC (SDSE_0761), glgD (SDSE_0762).
Step 4: ADP-glucose <=> Amylose. ADP-glucose + Amylose <=> ADP + Amylose (R02421, EC 2.4.1.21). Catalysed by starch synthase: glgA (SDSE_0763).
Step 5: Amylose <=> Starch (R02110, EC 2.4.1.18). Catalysed by 1,4-alpha-glucan branching enzyme: glgB (SDSE_0760).
